Butanoate metabolism - Mesorhizobium sp. INR15
KEGG pathway meir00650
Organism: Mesorhizobium sp. INR15 (Prokaryotes > Bacteria > Alphaproteobacteria > Hyphomicrobiales)
Genes are placed on KEGG's reference pathway by orthology. The organism may not use every step.
Only part of this genome's gene assignments is listed here.
Class: Metabolism > Carbohydrate metabolism

## Reactions
  Succinate <=> Fumarate. Quinone + Succinate <=> Hydroquinone + Fumarate (R02164, EC 1.3.5.1). Catalysed by succinate dehydrogenase iron-sulfur subunit: sdhB (GA829_05755).
  Pyruvate => (S)-2-Acetolactate. (S)-2-Acetolactate + CO2 <=> 2 Pyruvate (R00226, EC 2.2.1.6). Catalysed by acetolactate synthase I/III small subunit: ilvN (GA829_18080).
  Poly-beta-hydroxybutyrate <=> (R)-3-((R)-3-Hydroxybutanoyloxy)butanoate. Poly-beta-hydroxybutyrate + H2O <=> Poly[(R)-3-hydroxybutanoate]x + (R)-3-((R)-3-Hydroxybutanoyloxy)butanoate (R05118, EC 3.1.1.75). Catalysed by poly(3-hydroxybutyrate) depolymerase: phaZ (GA829_04755).
  Maleic acid <=> Fumarate (R01087, EC 5.2.1.1). Catalysed by maleate isomerase: eutA (GA829_14895).
